Andres (Talon-Jost/SynCom): glucosinolate biosynthesis from pentahomomethionine
Organism: an organism or community that the file does not name
7 reactions and 5 genes.

1. L-Cysteine hydrogen-sulfide-lyase (deaminating; pyruvate-forming), EC 4.4.1.13, 4.4.1.6, 4.4.1.8
   H2O + L-Cysteine -> H+ + Pyruvate + NH3 + H2S  (cytosol)
   Genes: gnl_DSMZ_unitig_0_quiver_consensus_2224877_2225908 or gnl_DSMZ_unitig_0_quiver_consensus_4082513_4083709 or gnl_DSMZ_unitig_0_quiver_consensus_586561_585299

2. L-Cystine L-Cysteine-lyase (deaminating), EC 4.4.1.13, 4.4.1.6, 4.4.1.8
   H2O + L-Cystine <-> Pyruvate + NH3 + Thiocysteine  (cytosol)
   Genes: gnl_DSMZ_unitig_0_quiver_consensus_2224877_2225908 or gnl_DSMZ_unitig_0_quiver_consensus_4082513_4083709 or gnl_DSMZ_unitig_0_quiver_consensus_586561_585299

3. Cystathionine L-homocysteine-lyase (deaminating), EC 4.4.1.13, 4.4.1.6, 4.4.1.8
   H2O + Cystathionine -> Pyruvate + NH3 + Homocysteine  (cytosol)
   Genes: gnl_DSMZ_unitig_0_quiver_consensus_2224730_2225908 or gnl_DSMZ_unitig_0_quiver_consensus_4082513_4083709 or gnl_DSMZ_unitig_0_quiver_consensus_586552_585299

4. Selenocystathionine L-homocysteine-lyase (deaminating), EC 4.4.1.13, 4.4.1.6, 4.4.1.8
   H2O + Selenocystathionine -> Pyruvate + NH3 + Selenohomocysteine  (cytosol)
   Genes: gnl_DSMZ_unitig_0_quiver_consensus_2224730_2225908 or gnl_DSMZ_unitig_0_quiver_consensus_4082513_4083709 or gnl_DSMZ_unitig_0_quiver_consensus_586552_585299

5. S-Alkyl-L-cysteine alkylthiol-lyase (deaminating), EC 4.4.1.13, 4.4.1.6, 4.4.1.8
   H2O + H+ + S-Alkyl-L-cysteine -> Pyruvate + NH3 + Alkyl thiol  (cytosol)
   Genes: gnl_DSMZ_unitig_0_quiver_consensus_2224730_2225908 or gnl_DSMZ_unitig_0_quiver_consensus_4082513_4083709 or gnl_DSMZ_unitig_0_quiver_consensus_586552_585299

6. RS-CH2-CH(NH3+)COO- thiol-lyase (deaminating), EC 4.4.1.13, 4.4.1.6, 4.4.1.8
   H2O + H+ + S-Aryl-L-cysteine -> Pyruvate + NH3 + RSH  (cytosol)
   Genes: gnl_DSMZ_unitig_0_quiver_consensus_2224730_2225908 or gnl_DSMZ_unitig_0_quiver_consensus_4082513_4083709 or gnl_DSMZ_unitig_0_quiver_consensus_586552_585299

7. L-cystathionine L-homocysteine-lyase (deaminating; pyruvate-forming), EC 4.4.1.13, 4.4.1.6, 4.4.1.8
   H2O + (2R)-2-azaniumyl-4-{[(2R)-2-azaniumyl-2-carboxylatoethyl]sulfanyl}butanoate -> Pyruvate + NH3 + Homocysteine  (cytosol)
   Genes: gnl_DSMZ_unitig_0_quiver_consensus_2224730_2225908 or gnl_DSMZ_unitig_0_quiver_consensus_4082513_4083709 or gnl_DSMZ_unitig_0_quiver_consensus_586552_585299